One subsystem of Lactobacillus helveticus CIRM-BIA 101 (Tjmoutinho/Lactobacillus), a genome-scale metabolic model of Lactobacillus helveticus: 6 reactions and 7 genes.
The model file names no subsystems; reactions are grouped by the subsystem or pathway that their identifiers have in BiGG, VMH, KEGG or MetaCyc, so a group may be only a fragment of its pathway.

1. D-xylose aldose-ketose-isomerase, EC 5.3.1.5
   Xylose <-> D-Lyxulose  (cytosol)
   Genes: 1226336_._3_._peg_._1872

2. UTP:alpha-D-glucose-1-phosphate uridylyltransferase, EC 2.7.7.9
   UTP + Glucose-1-phosphate <-> PPi + UDP-glucose  (cytosol)
   Genes: 1226336_._3_._peg_._296

3. L-ribulose-5-phosphate 3-epimerase, EC 5.-.-.-, 5.1.3.1, 5.1.3.22
   L-ribulose-5-phosphate <-> L-Xylulose 5-phosphate  (cytosol)
   Genes: 1226336_._3_._peg_._1021 or 1226336_._3_._peg_._1022

4. L-Arabitol:NADP+ 1-oxidoreductase, EC 1.1.1.21
   NADP + L-Lyxitol <-> NADPH + H+ + L-Arabinose  (cytosol)
   Genes: 1226336_._3_._peg_._1493

5. L-Arabinose aldose-ketose-isomerase, EC 5.3.1.4
   L-Arabinose <-> L-Ribulose  (cytosol)
   Genes: 1226336_._3_._peg_._5

6. L-xylulose 1-phosphate glycolaldehyde-lyase (glycerone-phosphate-forming), EC 4.1.2.19
   L-Xylulose 1-phosphate <-> Glycerone-phosphate + Glycolaldehyde  (cytosol)
   Genes: 1226336_._3_._peg_._1209

Subsystem: Pentose and glucuronate interconversions